Murein Biosynthesis in an organism or community that the file does not name
Subsystem of SRR9275414.asm1 (Gibbons-Lab/2021_microbiome_course_data), a genome-scale metabolic model of an organism or community that the file does not name. It holds 13 reactions and 6 genes.
The model file names no subsystems; reactions are grouped by the subsystem or pathway that their identifiers have in BiGG, VMH, KEGG or MetaCyc, so a group may be only a fragment of its pathway.

- N-Acetyl-D-mannosamine + H2O + Phosphoenolpyruvate ⇌ N-Acetylneuraminate + Phosphate in the cytosol. N-Acetylneuraminate pyruvate-lyase (EC 2.5.1.56), encoded by k79_646_5.
- H2O + Two linked disacharide pentapeptide and tripeptide murein units (uncrosslinked, middle of chain) → D-Alanine + Two linked disacharide tetrapeptide and tripeptide murein units (uncrosslinked, middle of chain) in the periplasm. Murein D,D-carboxypeptidase (murein5p3p) (periplasm) (EC 3.4.16.4), encoded by k79_1263_52.
- H2O + Two linked disacharide tetrapeptide and tripeptide murein units (uncrosslinked, middle of chain) → D-Alanine + Two linked disacharide tripeptide murein units (uncrosslinked, middle of chain) in the periplasm. Murein L,D-carboxypeptidase (murein4p3p) (periplasm) (EC 3.4.17.13), no gene assigned.
- 2 Undecaprenyl-diphospho-N-acetylmuramoyl-(N-acetylglucosamine)-L-ala-D-glu-meso-2,6-diaminopimeloyl-D-ala-D-ala [cytosol] → 2 H+ [cytosol] + Two linked disacharide pentapeptide murein units (uncrosslinked, middle of chain) [periplasm] + 2 Undecaprenyl diphosphate [cytosol]. Murein polymerizing transglycosylase, encoded by k79_202_12 or k79_588_8 or k79_946_3 or (k79_202_12 and k79_946_3) or (k79_588_8 and k79_946_3).
- Two linked disacharide pentapeptide murein units (uncrosslinked, middle of chain) → D-Alanine + Two disacharide linked murein units, pentapeptide crosslinked tetrapeptide (A2pm->D-ala) (middle of chain) in the periplasm. Murein crosslinking transpeptidase 1A:(A2pm->D-ala) (periplasm), encoded by k79_202_12 or k79_588_8 or k79_824_2 or (k79_202_12 and k79_824_2) or (k79_588_8 and k79_824_2).
- H2O + Two disacharide linked murein units, pentapeptide crosslinked tetrapeptide (A2pm->D-ala) (middle of chain) → D-Alanine + Two disacharide linked murein units, tetrapeptide corsslinked tetrapeptide (A2pm->D-ala) (middle of chain) in the periplasm. Murein D,D-carboxypeptidase (murein5px4p) (periplasm) (EC 3.4.16.4), encoded by k79_1263_52.
- Two linked disacharide pentapeptide murein units (uncrosslinked, middle of chain) → D-Alanyl-D-alanine + Two disacharide linked murein units, pentapeptide corsslinked tripeptide (A2pm->A2pm) (middle of chain) in the periplasm. Murein crosslinking transpeptidase 1B:(A2pm->A2pm) (periplasm), encoded by k79_202_12 or k79_588_8 or k79_824_2.
- H2O + Two linked disacharide pentapeptide murein units (uncrosslinked, middle of chain) → D-Alanine + Two linked disacharide pentapeptide and tetrapeptide murein units (uncrosslinked, middle of chain) in the periplasm. Murein D,D-carboxypeptidase (murein5p5p) (periplasm) (EC 3.4.16.4), encoded by k79_1263_52.
- H2O + Two linked disacharide pentapeptide and tetrapeptide murein units (uncrosslinked, middle of chain) → D-Alanine + Two linked disacharide tetrapeptide murein units (uncrosslinked, middle of chain) in the periplasm. Murein D,D-carboxypeptidase (murein5p4p) (periplasm) (EC 3.4.16.4), encoded by k79_1263_52.
- H2O + Two linked disacharide tetrapeptide murein units (uncrosslinked, middle of chain) → D-Alanine + Two linked disacharide tetrapeptide and tripeptide murein units (uncrosslinked, middle of chain) in the periplasm. Murein L,D-carboxypeptidase (murein4p4p) (periplasm) (EC 3.4.17.13), no gene assigned.
- Two linked disacharide pentapeptide murein units (uncrosslinked, middle of chain) [periplasm] + Undecaprenyl-diphospho-N-acetylmuramoyl-(N-acetylglucosamine)-L-ala-D-glu-meso-2,6-diaminopimeloyl-D-ala-D-ala [cytosol] → H+ [cytosol] + Three linked disacharide pentapeptide murein units (uncrosslinked, middle of chain) [periplasm] + Undecaprenyl diphosphate [cytosol]. Murein polymerizing transglycosylase 2 (three linked units), encoded by k79_202_12 or k79_588_8 or k79_946_3 or (k79_202_12 and k79_946_3) or (k79_588_8 and k79_946_3).
- Three linked disacharide pentapeptide murein units (uncrosslinked, middle of chain) → 2 D-Alanine + Three disacharide linked murein units (pentapeptide crosslinked tetrapeptide (A2pm->D-ala) tetrapeptide corsslinked tetrapeptide (A2pm->D-ala)) (middle of chain) in the periplasm. Murein crosslinking transpeptidase 1A:(A2pm->D-ala) (periplasm), encoded by k79_202_12 or k79_588_8 or k79_824_2 or (k79_202_12 and k79_824_2) or (k79_588_8 and k79_824_2).
- H2O + Three disacharide linked murein units (pentapeptide crosslinked tetrapeptide (A2pm->D-ala) tetrapeptide corsslinked tetrapeptide (A2pm->D-ala)) (middle of chain) → D-Alanine + Three disacharide linked murein units (tetrapeptide crosslinked tetrapeptide (A2pm->D-ala) & tetrapeptide corsslinked tetrapeptide (A2pm->D-ala)) (middle of chain) in the periplasm. Murein D,D-carboxypeptidase (murein5px4px4p) (periplasm) (EC 3.4.16.4), encoded by k79_1263_52.

Genes: k79_646_5, k79_202_12, k79_588_8, k79_824_2, k79_1263_52, k79_946_3